Fatty acid activation in an organism or community that the file does not name
Subsystem of SRR9205688.asm1 (Gibbons-Lab/2021_microbiome_course_data), a genome-scale metabolic model of an organism or community that the file does not name. It holds 5 reactions and 5 genes.
The model file names no subsystems; reactions are grouped by the subsystem or pathway that their identifiers have in BiGG, VMH, KEGG or MetaCyc, so a group may be only a fragment of its pathway.

1. Fatty acid  CoA ligase  hexadecanoate, EC 6.2.1.3
   ATP + Coenzyme A + Hexadecanoate (n-C16:0) -> AMP + Palmitoyl-CoA (n-C16:0CoA) + Diphosphate  (cytosol)
   Genes: k141_23_121 or k141_24_73 or k141_37_53 or k141_41_32 or k141_66_28
   Rhea 30751, 30752; KEGG R01280; MetaNetX MNXR99153

2. Fatty acid  CoA ligase  hexadecenoate
   ATP + Coenzyme A + Hexadecenoate (n-C16:1) -> AMP + Hexadecenoyl-CoA (n-C16:1CoA) + Diphosphate  (cytosol)
   Genes: k141_23_121 or k141_24_73 or k141_37_53 or k141_41_32 or k141_66_28
   MetaNetX MNXR99156

3. Fatty acid  CoA ligase  octadecanoate, EC 6.2.1.3
   ATP + Coenzyme A + Octadecanoate (n-C18:0) -> AMP + Diphosphate + Stearoyl-CoA (n-C18:0CoA)  (cytosol)
   Genes: k141_23_121 or k141_24_73 or k141_41_32 or k141_66_28
   Rhea 33615, 33616; MetaNetX MNXR99164

4. Fatty acid  CoA ligase  octadecenoate
   ATP + Coenzyme A + Octadecenoate (n-C18:1) -> AMP + Octadecenoyl-CoA (n-C18:1CoA) + Diphosphate  (cytosol)
   Genes: k141_23_121 or k141_24_73 or k141_37_53 or k141_41_32 or k141_66_28
   MetaNetX MNXR99168

5. Fatty-acid--CoA ligase (octanoate), EC 6.2.1.3
   ATP + Coenzyme A + Octanoate (n-C8:0) -> AMP + Octanoyl-CoA (n-C8:0CoA) + Diphosphate  (cytosol)
   Genes: k141_23_121 or k141_24_73 or k141_66_28
   Rhea 33631, 33632; MetaNetX MNXR99205